The Consensus Genome-Scale Metabolic Model of Yeast (hongzhonglu/digital_cell_course): Pentose and glucuronate interconversions
Organism: Saccharomyces cerevisiae S288C
3 reactions.

1. L-arabinitol:NAD+ 4-oxidoreductase (L-xylulose-forming), EC 1.1.1.12
   L-arabinitol + NAD -> H+ + NADH + L-xylulose  (cytoplasm)
   Note: added after the Biolog update (PR #149); rhea:16381;D-arabinose_C Source | MetaNetX ID curated (PR #220)

2. Xylitol:NADP+ 4-oxidoreductase (L-xylulose-forming), EC 1.1.1.10
   H+ + NADPH + L-xylulose <-> NADP(+) + xylitol  (cytoplasm)
   Note: added after the Biolog update (PR #149); rhea:17025;D-arabinose_C Source

3. D-arabinitol:NAT 4-oxidoreductase, EC 1.1.1.11
   NAD + D-arabinitol -> D-xylulose + H+ + NADH  (cytoplasm)
   Note: added after the Biolog update (PR #149); rhea:17921;D-arabinose_C Source